One subsystem of L_rhamnosus_GG (RLChang-Lab/iGR413-LGG), a genome-scale metabolic model of an organism or community that the file does not name: 14 reactions and 12 genes.

1. 5 formyltetrahydrofolate cyclo ligase, EC 6.3.3.2
   5-Formyltetrahydrofolate + ATP -> 5,10-Methenyltetrahydrofolate + ADP + Phosphate  (cytoplasm)
   Genes: LGG_00722

2. Methenyltetrahydrofolate cyclohydrolase, EC 3.5.4.9
   H2O + 5,10-Methenyltetrahydrofolate <-> 10-Formyltetrahydrofolate + H+  (cytoplasm)
   Genes: LGG_01683

3. Phosphoribosylglycinamide formyltransferase, EC 2.1.2.2
   N1-(5-Phospho-D-ribosyl)glycinamide + 10-Formyltetrahydrofolate -> 5,6,7,8-Tetrahydrofolate + N2-Formyl-N1-(5-phospho-D-ribosyl)glycinamide + H+  (cytoplasm)

4. Phosphoribosylaminoimidazolecarboxamide formyltransferase, EC 2.1.2.3
   5-Amino-1-(5-Phospho-D-ribosyl)imidazole-4-carboxamide + 10-Formyltetrahydrofolate <-> 5-Formamido-1-(5-phospho-D-ribosyl)imidazole-4-carboxamide + 5,6,7,8-Tetrahydrofolate  (cytoplasm)
   Genes: LGG_01805 or LGG_01646 or LGG_00766

5. Formate tetrahydrofolate ligase, EC 6.3.4.3
   5,6,7,8-Tetrahydrofolate + Formate + ATP -> 10-Formyltetrahydrofolate + ADP + Phosphate  (cytoplasm)
   Genes: LGG_01465

6. Glycine hydroxymethyltransferase  reversible, EC 2.1.2.1
   H2O + Glycine + 5,10-Methylenetetrahydrofolate <-> L-Serine + 5,6,7,8-Tetrahydrofolate  (cytoplasm)
   Genes: LGG_01174

7. Methylenetetrahydrofolate dehydrogenase (NADP), EC 1.5.1.5
   5,10-Methylenetetrahydrofolate + NADP+ <-> NADPH + 5,10-Methenyltetrahydrofolate  (cytoplasm)
   Genes: LGG_01683

8. N2-Formyl-N1-(5-phospho-D-ribosyl)glycinamide formyltransferase, EC 2.1.2.2
   N1-(5-Phospho-D-ribosyl)glycinamide + 5,10-Methenyltetrahydrofolate + H2O -> 5,6,7,8-Tetrahydrofolate + N2-Formyl-N1-(5-phospho-D-ribosyl)glycinamide + 2 H+  (cytoplasm)
   Genes: LGG_01806

9. Thymidylate synthase, EC 2.1.1.45
   DUMP + 5,10-Methylenetetrahydrofolate <-> DTMP + 7,8-Dihydrofolate  (cytoplasm)
   Genes: LGG_01397

10. Dihydrofolate reductase, EC 1.5.1.3
   NADPH + 7,8-Dihydrofolate + H+ -> 5,6,7,8-Tetrahydrofolate + NADP+  (cytoplasm)
   Genes: LGG_01398

11. 5,10-methylenetetrahydrofolate reductase (NADH), EC 1.5.1.20
   NADH + 5,10-Methylenetetrahydrofolate + 2 H+ -> NAD+ + 5-Methyltetrahydrofolate  (cytoplasm)
   Genes: LGG_00596

12. Methionine synthase, EC 2.1.1.13
   L-Homocysteine + 5-Methyltetrahydrofolate -> L-Methionine + 5,6,7,8-Tetrahydrofolate + H+  (cytoplasm)
   Genes: LGG_00597

13. 5, 10 methylenetetrahydrofolate reductase NADPH, EC 1.5.1.20
   NADPH + 5,10-Methylenetetrahydrofolate + 2 H+ -> 5-Methyltetrahydrofolate + NADP+  (cytoplasm)
   Genes: LGG_00596

14. Dihydrofolate:NADP+ oxidoreductase One carbon pool by folate / Folate biosynthesis EC:1.5.1.3
   Folate + NADPH -> 7,8-Dihydrofolate + NADP+  (cytoplasm)
   Genes: LGG_01398

Subsystem: One carbon pool by folate